# Cardiolipin Biosynthesis CL(i-13:0/14:0/16:0/23:0) (SMP0231326)

Organism: Homo sapiens
Category: Metabolite Pathway / Metabolic

## Summary
Cardiolipin (CL) is an important component of the inner mitochondrial membrane where it constitutes about 20% of the total lipid composition. It is essential for the optimal function of numerous enzymes that are involved in mitochondrial energy metabolism (Wikipedia). Cardiolipin biosynthesis occurs mainly in the mitochondria, but there also exists an alternative synthesis route for CDP-diacylglycerol that takes place in the endoplasmic reticulum. This second route may supplement this pathway. All membrane-localized enzymes are coloured dark green in the image. First, dihydroxyacetone phosphate (or glycerone phosphate) from glycolysis is used by the cytosolic enzyme glycerol-3-phosphate dehydrogenase [NAD(+)] to synthesize sn-glycerol 3-phosphate. Second, the mitochondrial outer membrane enzyme glycerol-3-phosphate acyltransferase esterifies an acyl-group to the sn-1 position of sn-glycerol 3-phosphate to form 1-acyl-sn-glycerol 3-phosphate (lysophosphatidic acid or LPA). Third, the enzyme 1-acyl-sn-glycerol-3-phosphate acyltransferase converts LPA into phosphatidic acid (PA or 1,2-diacyl-sn-glycerol 3-phosphate) by esterifying an acyl-group to the sn-2 position of the glycerol backbone. PA is then transferred to the inner mitochondrial membrane to continue cardiolipin synthesis. Fourth, magnesium-dependent phosphatidate cytidylyltransferase catalyzes the conversion of PA into CDP-diacylglycerol. Fifth, CDP-diacylglycerol--glycerol-3-phosphate 3-phosphatidyltransferase synthesizes phosphatidylglycerophosphate (PGP). Sixth, phosphatidylglycerophosphatase and protein-tyrosine phosphatase dephosphorylates PGP to form phosphatidylglycerol (PG). Last, cardiolipin synthase catalyzes the synthesis of cardiolipin by transferring a phosphatidyl group from a second CDP-diacylglycerol to PG. It requires a divalent metal cation cofactor.

## Reactions among these elements
1. Dihydroxyacetone phosphate + NADH => Glycerol 3-phosphate + NAD; enzyme: Glycerol-3-phosphate dehydrogenase [NAD(+)], cytoplasmic (GPD1)
2. Isotridecanoyl-CoA + Glycerol 3-phosphate => Coenzyme A + LysoPA(i-13:0/0:0); enzyme: Glycerol-3-phosphate acyltransferase (GPAM)

## Proteins
Glycerol-3-phosphate dehydrogenase [NAD(+)], cytoplasmic (GPD1, P21695); 1-Acyl-sn-glycerol-3-phosphate acyltransferase epsilon (AGPAT5, Q9NUQ2); Phosphatidate cytidylyltransferase 2 (CDS2, O95674); CDP-diacylglycerol--glycerol-3-phosphate 3-phosphatidyltransferase, mitochondrial (PGS1, Q32NB8); Phosphatidylglycerophosphatase and protein-tyrosine phosphatase 1 (PTPMT1, Q8WUK0); Cardiolipin synthase (CRLS1, Q9UJA2); Glycerol-3-phosphate acyltransferase

## Genes in the diagram
GPAM

## Metabolites
Coenzyme A; Cytidine monophosphate; Cytidine triphosphate; Dihydroxyacetone phosphate; Glycerol 3-phosphate; Hydrogen Ion; Isotridecanoyl-CoA; LysoPA(i-13:0/0:0); NAD; NADH; PG(16:0/16:0); Phosphate; Pyrophosphate; Tetradecanoyl-CoA ; Water

## References
PMID 16678169, PMID 21173190, PMID 22409430, PMID 16460752, PMID 24549054, PMID 7772607, PMID 14702039, PMID 17974005